A KEGG organism pathway
Organism: Brevibacillus sp. WF146 (Prokaryotes > Bacteria > Bacilli > Brevibacillus)
Projected from a reference pathway through KEGG orthologs, so not all of it need apply to this organism.
Only part of this genome's gene assignments is listed here.

[Reactions]
- Isocitrate => Oxalosuccinate. Isocitrate + NADP+ <=> Oxalosuccinate + NADPH + H+ (R01899, EC 1.1.1.42). Catalysed by isocitrate dehydrogenase: icd (A6764_18065).
- Oxalosuccinate => 2-Oxoglutarate. Oxalosuccinate <=> 2-Oxoglutarate + CO2 (R00268, EC 1.1.1.42). Catalysed by isocitrate dehydrogenase: icd.
- Isocitrate => 2-Oxoglutarate. Isocitrate + NADP+ <=> 2-Oxoglutarate + CO2 + NADPH + H+ (R00267, EC 1.1.1.42). Catalysed by isocitrate dehydrogenase: icd.

Name of this pathway: 2-Oxocarboxylic acid metabolism - Brevibacillus sp. WF146
KEGG pathway brew01210
Class: Pathway map
